2014_06_23_model (marichards/methanococcus): Exchange and demand reactions
Organism: an organism or community that the file does not name
33 reactions.

Boundary reactions, extracellular space, both ways: Mg; Phosphate; H; K; Na; Fe2; Cl-; Sulfate; Co2; Thiamin; H2O; CO2; Nicotinamide_ribonucleotide; Folate; Ca2; octadecenoate; NH3; Acetate.
Boundary reactions, extracellular space, leaves the system: L-Proline; Taurine; HYXN; Formate; Zn2; Cu2; Mn2; Menaquinone_7; Octadecanoate (n-C18:0); Myristic_acid.
Boundary reactions, extracellular space, closed by default: L-Glutamine; O2.
Boundary reactions, cytosol, leaves the system: Biomass; EX_Methane.
Boundary reactions, cytosol, enters the system: H2.